Terpenoid backbone biosynthesis in Streptococcus pneumoniae TIGR4
Subsystem of Streptococcus pneumoniae TIGR4 (ModelSEED/ProjectNotebooks), a genome-scale metabolic model of Streptococcus pneumoniae TIGR4. It holds 10 reactions and 9 genes.
The model file names no subsystems; reactions are grouped by the subsystem or pathway that their identifiers have in BiGG, VMH, KEGG or MetaCyc, so a group may be only a fragment of its pathway.

reaction | equation | compartment | EC | gene rule | PMID
CTP: 2-C-Methyl-D-erythritol 4-phosphate cytidylyltransferase | 2-C-methyl-D-erythritol4-phosphate + CTP <=> PPi + 4--cytidine5-diphospho-2-C-methyl-D-erythritol | cytosol | 2.7.7.60 | peg_1185 or peg_1182 | -
(R)-Mevalonate:NADP+ oxidoreductase (CoA acylating) | 2 H+ + HMG-CoA + 2 NADPH => Mevalonic acid + CoA + 2 NADP | cytosol | 1.1.1.34 | peg_1610 | -
ATP:(R)-mevalonate 5-phosphotransferase | Mevalonic acid + ATP <=> 5-phosphomevalonate + ADP | cytosol | 2.7.1.36 | peg_355 | -
ATP:(R)-5-phosphomevalonate phosphotransferase | 5-phosphomevalonate + ATP <=> ADP + 5-diphosphomevalonate | cytosol | 2.7.4.2 | peg_357 | -
ATP:(R)-5-diphosphomevalonate carboxy-lyase (dehydrating) | 5-diphosphomevalonate + ATP => ADP + CO2 + Isopentenyldiphosphate + Phosphate | cytosol | 4.1.1.33 | peg_356 | -
trans,trans-Farnesyl-diphosphate:isopentenyl-diphosphate | Farnesyldiphosphate + Isopentenyldiphosphate => PPi + Geranylgeranyl diphosphate | cytosol | 2.5.1.29 | peg_1119 | -
Geranyl-diphosphate:isopentenyl-diphosphate geranyltrans-transferase | Geranyldiphosphate + Isopentenyldiphosphate => Farnesyldiphosphate + PPi | cytosol | 2.5.1.10 | peg_1119 | -
Dimethylallyl-diphosphate:isopentenyl-diphosphate | DMAPP + Isopentenyldiphosphate => PPi + Geranyldiphosphate | cytosol | 2.5.1.1 | peg_1119 | -
di-trans,poly-cis-Decaprenyl-diphosphate:isopentenyl-diphosphate | trans,trans,cis-Geranylgeranyl diphosphate + 7 Isopentenyldiphosphate => 7 PPi + Bactoprenyl diphosphate | cytosol | 2.5.1.31 | peg_246 | -
Isopentenyl-diphosphate delta3-delta2-isomerase | Isopentenyldiphosphate <=> DMAPP | cytosol | 5.3.3.2 | peg_358 | -